One subsystem of Path2Models BMID000000141514, a genome-scale metabolic model of Sulfolobus islandicus (strain Y.G.57.14 / Yellowstone #1): 1 reaction and 3 genes.
The model assigns no subsystems; reactions are grouped by the KEGG pathway of their KEGG reaction, so a group may be only a fragment of its pathway. Arrows are two-way because the pipeline did not curate directions.

1. Acetyl-CoA:carbon-dioxide ligase (ADP-forming), EC 6.4.1.2
   H(+) + malonyl-CoA(5-) + ADP + phosphate ⇌ acetyl-CoA(4-) + ATP + bicarbonate  (intracellular)
   Genes: YG5714_RS01260 or YG5714_RS01265 or YG5714_RS01270

Subsystem: Tetracycline biosynthesis